# Cysteine and methionine metabolism - Legionella pneumophila subsp. pneumophila HL06041035 (serogroup 1)
KEGG pathway lph00270
Organism: Legionella pneumophila subsp. pneumophila HL06041035 (serogroup 1) (Prokaryotes > Bacteria > other Gammaproteobacteria > Legionella)
The steps and any description are KEGG's general ones. This genome's genes are matched to them by orthology.
Class: Metabolism > Amino acid metabolism

Cysteine and methionine are sulfur-containing amino acids. Cysteine is synthesized from serine through different pathways in different organism groups. In bacteria and plants, cysteine is converted from serine (via acetylserine) by transfer of hydrogen sulfide. In animals, methionine-derived homocysteine is used as sulfur source and its condensation product with serine (cystathionine) is converted to cysteine. Cysteine is metabolized to pyruvate in multiple routes. Methionine is an essential amino acid, which animals cannot synthesize. In bacteria and plants, methionine is synthesized from aspartate. S-Adenosylmethionine (SAM), synthesized from methionine and ATP, is a methyl group donor in many important transfer reactions including DNA methylation for regulation of gene expression. SAM may also be used to regenerate methionine in the methionine salvage pathway.

## Methionine degradation (module M00035, partly present)
1. L-Methionine => S-Adenosyl-L-methionine. Orthophosphate + Diphosphate + S-Adenosyl-L-methionine <=> ATP + L-Methionine + H2O (R00177, EC 2.5.1.6). Catalysed by S-adenosylmethionine synthetase: metK (LPV_2326).
2. S-Adenosyl-L-methionine => S-Adenosyl-L-homocysteine. Reaction R04858. No gene is listed for this step.
3. S-Adenosyl-L-homocysteine => L-Homocysteine. S-Adenosyl-L-homocysteine + H2O <=> Adenosine + L-Homocysteine (R00192, EC 3.13.2.1). Catalysed by adenosylhomocysteinase: sahH (LPV_2325), LPV_2425.
4. L-Serine + L-Homocysteine => L-Cystathionine. Reaction R01290. No gene is listed for this step.

## Further reactions
  5'-Methylthioadenosine => S-Methyl-5-thio-D-ribose 1-phosphate. 5'-Methylthioadenosine + Orthophosphate <=> Adenine + S-Methyl-5-thio-D-ribose 1-phosphate (R01402, EC 2.4.2.28). Catalysed by purine-nucleoside/S-methyl-5'-thioadenosine phosphorylase / adenosine deaminase: LPV_1441.
  L-Aspartate => 4-Phospho-L-aspartate. ATP + L-Aspartate <=> ADP + 4-Phospho-L-aspartate (R00480, EC 2.7.2.4). Catalysed by bifunctional diaminopimelate decarboxylase / aspartate kinase: lysAC (LPV_2082).
  4-Phospho-L-aspartate => L-Aspartate 4-semialdehyde. L-Aspartate 4-semialdehyde + Orthophosphate + NADP+ <=> 4-Phospho-L-aspartate + NADPH + H+ (R02291, EC 1.2.1.11). Catalysed by aspartate-semialdehyde dehydrogenase: asd (LPV_2569).
  L-Cystathionine => L-Homocysteine. L-Cystathionine + H2O <=> L-Homocysteine + Ammonia + Pyruvate (R01286, EC 4.4.1.13). Catalysed by cysteine-S-conjugate beta-lyase: metB (LPV_1023).
  O-Acetyl-L-serine + Hydrogen sulfide => L-Cysteine. O-Acetyl-L-serine + Hydrogen sulfide <=> L-Cysteine + Acetate (R00897, EC 2.5.1.47). Catalysed by cysteine synthase: cysK (LPV_3334).
  (S)-2-Aminobutanoate => gamma-L-Glutamyl-L-2-aminobutyrate. ATP + L-Glutamate + (S)-2-Aminobutanoate <=> ADP + Orthophosphate + gamma-L-Glutamyl-L-2-aminobutyrate (R10993, EC 6.3.2.2). Catalysed by glutamate---cysteine ligase: gshA (LPV_2123).
  gamma-L-Glutamyl-L-2-aminobutyrate => Ophthalmate. ATP + gamma-L-Glutamyl-L-2-aminobutyrate + Glycine <=> ADP + Orthophosphate + Ophthalmate (R10994, EC 6.3.2.3). Catalysed by glutathione synthase: gshB (LPV_2122).
  L-Cysteine <=> Pyruvate. L-Cysteine + H2O <=> Hydrogen sulfide + Pyruvate + Ammonia (R00782, EC 4.4.1.13). Catalysed by cysteine-S-conjugate beta-lyase: metB.
  3-Sulfino-L-alanine => 3-Sulfinylpyruvate. 3-Sulfino-L-alanine + 2-Oxoglutarate <=> 3-Sulfinylpyruvate + L-Glutamate (R02619, EC 2.6.1.1). Catalysed by aspartate aminotransferase: LPV_0086, aspB (LPV_2868).
  L-Cysteine <=> Mercaptopyruvate. L-Cysteine + 2-Oxoglutarate <=> Mercaptopyruvate + Glutamate (R00896, EC 2.6.1.1). Catalysed by aspartate aminotransferase: LPV_0086, aspB.
  L-Cysteate <=> 3-Sulfopyruvate. L-Cysteate + 2-Oxoglutarate <=> 3-Sulfopyruvate + L-Glutamate (R02433, EC 2.6.1.1). Catalysed by aspartate aminotransferase: LPV_0086, aspB.
  L-Cystine => Thiocysteine. L-Cystine + H2O <=> Pyruvate + Ammonia + Thiocysteine (R02408, EC 4.4.1.13). Catalysed by cysteine-S-conjugate beta-lyase: metB.
  L-Serine => Dehydroalanine. L-Serine <=> Dehydroalanine + H2O (R00590, EC 4.3.1.17). Catalysed by L-serine dehydratase: sdhL (LPV_0920).
  O-Phospho-L-serine <=> 3-Phosphonooxypyruvate. O-Phospho-L-serine + 2-Oxoglutarate <=> 3-Phosphonooxypyruvate + L-Glutamate (R04173, EC 2.6.1.52). Catalysed by phosphoserine aminotransferase: serC (LPV_1535).
  O-Phospho-L-serine => L-Cysteine. O-Phospho-L-serine + Hydrogen sulfide <=> L-Cysteine + Orthophosphate (R07274, EC 2.5.1.47). Catalysed by cysteine synthase: cysK.
  1-Aminocyclopropane-1-carboxylate => 2-Oxobutanoate. 1-Aminocyclopropane-1-carboxylate + H2O <=> 2-Oxobutanoate + Ammonia (R00997, EC 3.5.99.7). Catalysed by 1-aminocyclopropane-1-carboxylate deaminase: LPV_1480.
  (2R)-3-Sulfolactate <=> 3-Sulfopyruvate. (2R)-3-Sulfolactate + NAD+ <=> 3-Sulfopyruvate + NADH + H+ (R07136, EC 1.1.1.37). Catalysed by malate dehydrogenase: mdh (LPV_2625).

## Compounds on the reference map, across all species
S-Adenosyl-L-methionine; S-Adenosyl-L-homocysteine; Pyruvate; L-Alanine; L-Aspartate; Glutathione; Sulfate; L-Serine; L-Methionine; Sulfite; L-Cysteine; 2-Oxobutanoate; L-Homocysteine; 5'-Methylthioadenosine; 3-Phospho-D-glycerate; L-Homoserine; Hydrogen sulfide; Methanethiol; L-Aspartate 4-semialdehyde; L-Cystine; L-Cysteate; 3-Sulfino-L-alanine; D-Cysteine; Mercaptopyruvate; O-Acetyl-L-serine; O-Phospho-L-serine; O-Acetyl-L-homoserine; O-Succinyl-L-homoserine; S-Adenosylmethioninamine; 4-Methylthio-2-oxobutanoic acid; 1-Aminocyclopropane-1-carboxylate; L-Homocystine; Thiocysteine; Dehydroalanine; L-Cystathionine; (S)-2-Aminobutanoate; L-Methionine S-oxide; 4-Phospho-L-aspartate; 5-Methylthio-D-ribose; N-Formylmethionine; 3-Phosphonooxypyruvate; S-Inosyl-L-homocysteine; S-Ribosyl-L-homocysteine; S-Methyl-5-thio-D-ribose 1-phosphate; S-Methyl-5-thio-D-ribulose 1-phosphate; Nicotianamine; Aminoacyl-L-methionine; S-Glutathionyl-L-cysteine; 3-Sulfinylpyruvate; 3-Sulfopyruvate; 3-Mercaptolactate; S-Sulfo-L-cysteine; Ethylene; 3-(Methylthio)propanoate; Sulfur dioxide; 1-Deoxy-D-xylulose 5-phosphate; HSO3-; (S)-3-Sulfolactate; (2R)-3-Sulfolactate; 1,2-Dihydroxy-5-(methylthio)pent-1-en-3-one; 2,3-Diketo-5-methylthiopentyl-1-phosphate; 2-Hydroxy-3-keto-5-methylthiopentenyl-1-phosphate; N-Acyl-L-homoserine lactone; 5'-S-Methyl-5'-thioinosine; gamma-L-Glutamyl-L-2-aminobutyrate; Ophthalmate; S-Methyl-1-thio-D-xylulose 5-phosphate

## Related pathways
  Glycolysis / Gluconeogenesis; Alanine, aspartate and glutamate metabolism; Glycine, serine and threonine metabolism; Valine, leucine and isoleucine biosynthesis; Taurine and hypotaurine metabolism; Glutathione metabolism; Pyruvate metabolism; Propanoate metabolism; Pantothenate and CoA biosynthesis; Terpenoid backbone biosynthesis
